Teichoic acid biosynthesis - Corynebacterium pseudotuberculosis Cp162
KEGG pathway cou00552
Organism: Corynebacterium pseudotuberculosis Cp162 (Prokaryotes > Bacteria > Actinomycetota > Corynebacterium)
Derived from the reference map by orthology, which does not show that the pathway is active here.
Class: Metabolism > Glycan biosynthesis and metabolism

[Reactions]
- di-trans,poly-cis-Undecaprenyl diphosphate => di-trans,poly-cis-Undecaprenyl phosphate. di-trans,poly-cis-Undecaprenyl diphosphate + H2O <=> di-trans,poly-cis-Undecaprenyl phosphate + Orthophosphate (R05627, EC 3.6.1.27). Catalysed by undecaprenyl-diphosphatase: CP162_05825.
- UDP-N-acetyl-D-glucosamine + di-trans,poly-cis-Undecaprenyl phosphate => N-Acetyl-alpha-D-glucosaminyl-diphospho-ditrans,octacis-undecaprenol. UDP-N-acetyl-D-glucosamine + di-trans,poly-cis-Undecaprenyl phosphate <=> N-Acetyl-alpha-D-glucosaminyl-diphospho-ditrans,octacis-undecaprenol + UMP (R12859, EC 2.7.8.33). Catalysed by UDP-GlcNAc:undecaprenyl-phosphate/decaprenyl-phosphate GlcNAc-1-phosphate transferase: CP162_06885.
